Generated by homology with MetaCyc database (JunGeng/Microbiota-D3): purine ribonucleosides degradation
Organism: Phocaeicola plebeius DSM 17135
3 reactions and 1 gene.

1. inosine phosphorylase (INOPHOSPHOR-RXN), EC 2.4.2.1
   inosine + phosphate <=> hypoxanthine + alpha-D-ribose-1-phosphate  (system)
   Genes: BACPLE_RS07945 [WP_007560645.1]
   Evidence: PMID 11337031

2. guanosine phosphorylase (RXN0-5199), EC 2.4.2.15, 2.4.2.1
   guanosine + phosphate <=> guanine + alpha-D-ribose-1-phosphate  (system)
   Genes: BACPLE_RS07945 [WP_007560645.1]

3. xanthosine phosphorylase;purine nucleoside phosphorylase (XANTHOSINEPHOSPHORY-RXN), EC 2.4.2.1
   phosphate + xanthosine => alpha-D-ribose-1-phosphate + xanthine  (system)
   Genes: BACPLE_RS07945 [WP_007560645.1]
   Evidence: PMID 11337031, 12180982